Nicotinate and nicotinamide metabolism in Saccharomyces cerevisiae S288C
Subsystem of ecYeastGEM_HiT (SysBioChalmers/workshops), a genome-scale metabolic model of Saccharomyces cerevisiae S288C. It holds 55 reactions and 24 genes.

- CMP + H2O => pmet_r_0076 in the cytoplasm. 5'-nucleotidase (CMP) (arm), encoded by PHM8 or SDT1.
- pmet_r_0076 + 3.3347e-07 prot_P40025 => cytidine + phosphate in the cytoplasm. 5'-nucleotidase (CMP) (No1), encoded by PHM8.
- pmet_r_0076 + 3.3347e-07 prot_P53078 => cytidine + phosphate in the cytoplasm. 5'-nucleotidase (CMP) (No2), encoded by SDT1.
- H2O + IMP + 7.391e-07 prot_Q99312 => inosine + phosphate in the cytoplasm. 5'-nucleotidase (IMP) (No1), encoded by ISN1.
- inosine + phosphate + 2.3343e-06 prot_Q05788 => alpha-D-ribose 1-phosphate(2-) + hypoxanthine in the cytoplasm. inosine phosphorylase (No1), encoded by PNP1.
- alpha-D-ribose 1-phosphate(2-) + guanine + 1.7581e-06 prot_Q05788 => guanosine + phosphate in the cytoplasm. guanosine phosphorylase (reversible) (No1), encoded by PNP1.
- guanosine + phosphate + 4.7081e-06 prot_Q05788 => alpha-D-ribose 1-phosphate(2-) + guanine in the cytoplasm. guanosine phosphorylase (No1), encoded by PNP1.
- alpha-D-ribose 1-phosphate(2-) + hypoxanthine + 2.1872e-06 prot_Q05788 => inosine + phosphate in the cytoplasm. inosine phosphorylase (reversible) (No1), encoded by PNP1.
- H2O + UMP => pmet_r_0078 in the cytoplasm. 5'-nucleotidase (UMP) (arm), encoded by PHM8 or SDT1.
- 3.3347e-07 prot_P40025 + pmet_r_0078 => phosphate + uridine in the cytoplasm. 5'-nucleotidase (UMP) (No1), encoded by PHM8.
- H2O + uridine + 1.3889e-05 prot_Q04179 => D-ribose + uracil in the cytoplasm. uridine hydrolase (No1), encoded by URH1.
- 3.3347e-07 prot_P53078 + pmet_r_0078 => phosphate + uridine in the cytoplasm. 5'-nucleotidase (UMP) (No2), encoded by SDT1.
- H2O [peroxisome] + NAD [peroxisome] + 0.11111 prot_P53164 [cytoplasm] => AMP [peroxisome] + 2 H+ [peroxisome] + NMN [peroxisome]. NAD diphosphatase (No1), encoded by NPY1.
- ATP + NAD => pmet_r_0765 in the cytoplasm. NAD kinase (arm), encoded by YEF1 or UTR1.
- pmet_r_0765 + 0.00033069 prot_P32622 => ADP + H+ + NADP(+) in the cytoplasm. NAD kinase (No1), encoded by YEF1.
- H2O + NADP(+) + succinic semialdehyde + 1.2291e-05 prot_P38067 => 2 H+ + NADPH + succinate in the cytoplasm. succinate-semialdehyde dehydrogenase (NADP) (No1), encoded by UGA2.
- pmet_r_0765 + 0.00010365 prot_P21373 => ADP + H+ + NADP(+) in the cytoplasm. NAD kinase (No2), encoded by UTR1.
- ATP + NAD => pmet_r_0766 in the mitochondrion. NAD kinase (arm), encoded by YEF1 or UTR1 or POS5.
- 0.00033069 prot_P32622 [cytoplasm] + pmet_r_0766 [mitochondrion] => ADP [mitochondrion] + H+ [mitochondrion] + NADP(+) [mitochondrion]. NAD kinase (No1), encoded by YEF1.
- 0.00010365 prot_P21373 [cytoplasm] + pmet_r_0766 [mitochondrion] => ADP [mitochondrion] + H+ [mitochondrion] + NADP(+) [mitochondrion]. NAD kinase (No2), encoded by UTR1.
- pmet_r_0766 [mitochondrion] + 0.00033069 prot_Q06892 [cytoplasm] => ADP [mitochondrion] + H+ [mitochondrion] + NADP(+) [mitochondrion]. NAD kinase (No3), encoded by POS5.
- H2O + NAD => pmet_r_0767 in the nucleus. NAD nucleosidase nuclear (arm), encoded by SIR2 or HST4 or HST1 or HST3 or HST2.
- pmet_r_0767 [nucleus] + 1.7253e-06 prot_P06700 [cytoplasm] => ADP-ribose [nucleus] + H+ [nucleus] + nicotinamide [nucleus]. NAD nucleosidase nuclear (No1), encoded by SIR2.
- pmet_r_0767 [nucleus] + 1.7253e-06 prot_P53688 [cytoplasm] => ADP-ribose [nucleus] + H+ [nucleus] + nicotinamide [nucleus]. NAD nucleosidase nuclear (No2), encoded by HST4.
- pmet_r_0767 [nucleus] + 1.7253e-06 prot_P53685 [cytoplasm] => ADP-ribose [nucleus] + H+ [nucleus] + nicotinamide [nucleus]. NAD nucleosidase nuclear (No3), encoded by HST1.
- pmet_r_0767 [nucleus] + 1.7253e-06 prot_P53687 [cytoplasm] => ADP-ribose [nucleus] + H+ [nucleus] + nicotinamide [nucleus]. NAD nucleosidase nuclear (No4), encoded by HST3.
- pmet_r_0767 [nucleus] + 1.7253e-06 prot_P53686 [cytoplasm] => ADP-ribose [nucleus] + H+ [nucleus] + nicotinamide [nucleus]. NAD nucleosidase nuclear (No5), encoded by HST2.
- ATP + NADH => pmet_r_0771 in the cytoplasm. NADH kinase (arm), encoded by YEF1 or UTR1.
- 1.7253e-05 prot_P32622 + pmet_r_0771 => ADP + H+ + NADPH in the cytoplasm. NADH kinase (No1), encoded by YEF1.
- 0.00010365 prot_P21373 + pmet_r_0771 => ADP + H+ + NADPH in the cytoplasm. NADH kinase (No2), encoded by UTR1.
- ATP + NADH => pmet_r_0772 in the mitochondrion. NADH kinase mitochondrial (arm), encoded by YEF1 or UTR1 or POS5.
- 1.7253e-05 prot_P32622 [cytoplasm] + pmet_r_0772 [mitochondrion] => ADP [mitochondrion] + H+ [mitochondrion] + NADPH [mitochondrion]. NADH kinase mitochondrial (No1), encoded by YEF1.
- 0.00010365 prot_P21373 [cytoplasm] + pmet_r_0772 [mitochondrion] => ADP [mitochondrion] + H+ [mitochondrion] + NADPH [mitochondrion]. NADH kinase mitochondrial (No2), encoded by UTR1.
- 1.7253e-05 prot_Q06892 [cytoplasm] + pmet_r_0772 [mitochondrion] => ADP [mitochondrion] + H+ [mitochondrion] + NADPH [mitochondrion]. NADH kinase mitochondrial (No3), encoded by POS5.
- H+ [mitochondrion] + nicotinate [mitochondrion] + PRPP [mitochondrion] + 0.0011111 prot_P39683 [cytoplasm] => diphosphate [mitochondrion] + nicotinic acid D-ribonucleotide [mitochondrion]. NAPRtase (No1), encoded by NPT1.
- ATP + H+ + NMN => pmet_r_0784 in the nucleus. nicotinamide-nucleotide adenylyltransferase (arm), encoded by NMA2 or NMA1.
- pmet_r_0784 [nucleus] + 0.00011526 prot_P53204 [cytoplasm] => diphosphate [nucleus] + NAD [nucleus]. nicotinamide-nucleotide adenylyltransferase (No1), encoded by NMA2.
- 0.00011526 prot_Q06178 [cytoplasm] + pmet_r_0784 [nucleus] => diphosphate [nucleus] + NAD [nucleus]. nicotinamide-nucleotide adenylyltransferase (No2), encoded by NMA1.
- 2 H+ + PRPP + quinolinate + 4.6296e-05 prot_P43619 => CO2 + diphosphate + nicotinic acid D-ribonucleotide in the cytoplasm. nicotinate-nucleotide diphosphorylase (carboxylating) (No1), encoded by BNA6.
- ATP + H+ + nicotinic acid D-ribonucleotide => pmet_r_0785 in the cytoplasm. nicotinate-nucleotide adenylyltransferase (arm), encoded by NMA2 or NMA1.
- 0.00011526 prot_P53204 + pmet_r_0785 => deamido-NAD(+) + diphosphate in the cytoplasm. nicotinate-nucleotide adenylyltransferase (No1), encoded by NMA2.
- ATP + deamido-NAD(+) + H2O + L-glutamine + 4.3403e-05 prot_P38795 => AMP + diphosphate + H+ + L-glutamate + NAD in the cytoplasm. NAD synthase (No1), encoded by QNS1.
- 0.00011526 prot_Q06178 + pmet_r_0785 => deamido-NAD(+) + diphosphate in the cytoplasm. nicotinate-nucleotide adenylyltransferase (No2), encoded by NMA1.
- 2 H+ [mitochondrion] + PRPP [mitochondrion] + quinolinate [mitochondrion] + 4.6296e-05 prot_P43619 [cytoplasm] => CO2 [mitochondrion] + diphosphate [mitochondrion] + nicotinic acid D-ribonucleotide [mitochondrion]. nicotinate-nucleotide diphosphorylase (carboxylating) (No1), encoded by BNA6.
- nicotinamide ribose + phosphate + 4.9603e-06 prot_Q07938 + 4.9603e-06 prot_Q04179 + 4.9603e-06 prot_Q05788 => alpha-D-ribose 1-phosphate(2-) + H+ + nicotinamide in the cytoplasm. purine-nucleoside phosphorylase (No1), encoded by URH1 and MEU1 and PNP1.
- H2O + nicotinamide + 7.3099e-05 prot_P53184 => ammonium + nicotinate in the cytoplasm. nicotinamidase (No1), encoded by PNC1.
- H+ + nicotinate + PRPP + 0.0011111 prot_P39683 => diphosphate + nicotinic acid D-ribonucleotide in the cytoplasm. NAPRtase (No1), encoded by NPT1.
- ATP + nicotinamide ribose + 0.0001634 prot_P53915 => ADP + H+ + NMN in the cytoplasm. ribosylnicotinamide kinase (No1), encoded by NRK1.
- ATP + H+ + NMN => pmet_r_0783 in the cytoplasm. nicotinamide-nucleotide adenylyltransferase (arm), encoded by POF1 or NMA1.
- pmet_r_0783 + 0.00011526 prot_P25576 => diphosphate + NAD in the cytoplasm. nicotinamide-nucleotide adenylyltransferase (No1), encoded by POF1.
- pmet_r_0783 + 0.00011526 prot_Q06178 => diphosphate + NAD in the cytoplasm. nicotinamide-nucleotide adenylyltransferase (No2), encoded by NMA1.
- ATP [nucleus] + deamido-NAD(+) [nucleus] + H2O [nucleus] + L-glutamine [nucleus] + 4.3403e-05 prot_P38795 [cytoplasm] => AMP [nucleus] + diphosphate [nucleus] + H+ [nucleus] + L-glutamate [nucleus] + NAD [nucleus]. NAD synthase (No1), encoded by QNS1.
- AMP [nucleus] + diphosphate [nucleus] + H+ [nucleus] + L-glutamate [nucleus] + NAD [nucleus] + 4.3403e-05 prot_P38795 [cytoplasm] => ATP [nucleus] + deamido-NAD(+) [nucleus] + H2O [nucleus] + L-glutamine [nucleus]. NAD synthase (reversible) (No1), encoded by QNS1.
- guanosine [mitochondrion] + phosphate [mitochondrion] + 4.7081e-06 prot_Q05788 [cytoplasm] => alpha-D-ribose 1-phosphate(2-) [mitochondrion] + guanine [mitochondrion]. guanosine phosphorylase (No1), encoded by PNP1.
- alpha-D-ribose 1-phosphate(2-) [mitochondrion] + guanine [mitochondrion] + 1.7581e-06 prot_Q05788 [cytoplasm] => guanosine [mitochondrion] + phosphate [mitochondrion]. guanosine phosphorylase (reversible) (No1), encoded by PNP1.